Peptidoglycan biosynthesis in Lactobacillus jensenii DSM 20557
Subsystem of Lactobacillus jensenii DSM 20557 (Tjmoutinho/Lactobacillus), a genome-scale metabolic model of Lactobacillus jensenii DSM 20557. It holds 7 reactions and 5 genes.
The model file names no subsystems; reactions are grouped by the subsystem or pathway that their identifiers have in BiGG, VMH, KEGG or MetaCyc, so a group may be only a fragment of its pathway.

1. UDP-N-acetylmuramoyl-L-alanyl-D-glutamate:L-lysine gamma-ligase (ADP-forming), EC 6.3.2.7
   ATP + L-Lysine + UDP-N-acetylmuramoyl-L-alanyl-D-glutamate <=> ADP + Phosphate + H+ + UDP-N-acetylmuramoyl-L-alanyl-D-glutamyl-L-lysine  (cytosol)
   Genes: 1423762_._3_._peg_._1491

2. Undecaprenyl-diphosphate phosphohydrolase, EC 3.6.1.27
   H2O + Bactoprenyl diphosphate => Phosphate + 2 H+ + Undecaprenylphosphate  (cytosol)
   Genes: 1423762_._3_._peg_._1364

3. UDPMurAc(oyl-L-Ala-D-gamma-Glu-L-Lys-D-Ala-D-Ala):undecaprenyl-phosphate phospho-N-acetylmuramoyl-pentapeptide-transferase, EC 2.7.8.13
   Undecaprenylphosphate + UDPMurAc(oyl-L-Ala-D-gamma-Glu-L-Lys-D-Ala-D-Ala) <=> UMP + MurAc(oyl-L-Ala-D-gamma-Glu-L-Lys-D-Ala-D-Ala)-diphospho- undecaprenol  (cytosol)
   Genes: 1423762_._3_._peg_._573

4. UDP-N-acetylmuramoyl-L-alanyl-gamma-D-glutamyl-meso-2,6-diaminopimeloyl-D-alanyl-D-alanine:undecaprenyl-phosphate phospho-N-acetylmuramoyl-pentapeptide-transferase, EC 2.7.8.13
   Undecaprenylphosphate + UDP-N-acetylmuramoyl-L-alanyl-D-glutamyl-6-carboxy-L-lysyl-D-alanyl- D-alanine <=> UMP + Undecaprenyl-diphospho-N-acetylmuramoyl-L-alanyl-D-glutamyl-meso-2-6-diaminopimeloyl-D-alanyl-D-alanine  (cytosol)
   Genes: 1423762_._3_._peg_._573

5. UDP-N-acetyl-D-glucosamine:undecaprenyl-diphospho-N-acetylmuramoyl-L-alanyl-gamma-D-glutamyl-meso-2,6-diaminopimeloyl-D-alanyl-D-alanine 4-beta-N-acetylglucosaminlytransferase, EC 2.4.1.227
   UDP-N-acetylglucosamine + Undecaprenyl-diphospho-N-acetylmuramoyl-L-alanyl-D-glutamyl-meso-2-6-diaminopimeloyl-D-alanyl-D-alanine <=> UDP + Undecaprenyl-diphospho-N-acetylmuramoyl--N-acetylglucosamine-L-ala-D-glu-meso-2-6-diaminopimeloyl-D-ala-D-ala  (cytosol)
   Genes: 1423762_._3_._peg_._575

6. UDP-N-acetyl-D-glucosamine:N-acetyl-alpha-D-muramyl(oyl-L-Ala-gamma-D-Glu-L-Lys-D-Ala-D-Ala)-diphosphoundecaprenol 4-beta-N-acetylglucosaminlytransferase, EC 2.4.1.227
   UDP-N-acetylglucosamine + MurAc(oyl-L-Ala-D-gamma-Glu-L-Lys-D-Ala-D-Ala)-diphospho- undecaprenol <=> UDP + Undecaprenyl-diphospho-N-acetylmuramoyl-(N-acetylglucosamine)-L-alanyl-gamma-D-glutamyl-L-lysyl-D-alanyl-D-alanine  (cytosol)
   Genes: 1423762_._3_._peg_._575

7. Undecaprenyl-diphospho-N-acetylmuramoyl-(N-acetylglucosamine)-L-alanyl-gamma-D-glutamyl-L-lysyl-D-alanyl-D-alanine:ammonia ligase (ADP-forming), EC 6.3.5.-
   ATP + NH3 + Undecaprenyl-diphospho-N-acetylmuramoyl-(N-acetylglucosamine)-L-alanyl-gamma-D-glutamyl-L-lysyl-D-alanyl-D-alanine => ADP + Phosphate + H+ + Undecaprenyl-diphospho-N-acetylmuramoyl-(N-acetylglucosamine)-L-alanyl-D-isoglutaminyl-L-lysyl-D-alanyl-D-alanine  (cytosol)
   Genes: 1423762_._3_._peg_._1484